A KEGG organism pathway
Organism: Mycobacterium vicinigordonae (Prokaryotes > Bacteria > Actinomycetota > Mycobacterium) (part 3 of 9)
Genes are placed on KEGG's reference pathway by orthology. The organism may not use every step.

[Reaction sequence 15]
6) Uroporphyrinogen III <=> Coproporphyrinogen III. Uroporphyrinogen III <=> Coproporphyrinogen III + 4 CO2 (R03197, EC 4.1.1.37). Catalysed by uroporphyrinogen decarboxylase: hemE (H0P51_11185).
7) Coproporphyrinogen III <=> Coproporphyrin III. Coproporphyrinogen III + 3 Oxygen <=> Coproporphyrin III + 3 Hydrogen peroxide (R04178, EC 1.3.3.15). Catalysed by protoporphyrinogen/coproporphyrinogen III oxidase: H0P51_11190.
8) Coproporphyrin III <=> Fe-coproporphyrin III. Fe-coproporphyrin III + 2 H+ <=> Coproporphyrin III + Fe2+ (R11329, EC 4.99.1.9). Catalysed by protoporphyrin/coproporphyrin ferrochelatase: H0P51_12415.
9) Fe-coproporphyrin III <=> Heme. Fe-coproporphyrin III + 2 Hydrogen peroxide <=> Heme + 2 CO2 + 4 H2O (R11522, EC 1.3.98.5). Catalysed by hydrogen peroxide-dependent heme synthase: H0P51_11195.

[Reaction sequence 16]
1) ADP <=> dADP. dADP + Thioredoxin disulfide + H2O <=> Thioredoxin + ADP (R02017, EC 1.17.4.1). Catalysed by ribonucleoside-diphosphate reductase alpha chain: nrdE (H0P51_08815); ribonucleoside-diphosphate reductase beta chain: H0P51_02760, nrdF (H0P51_08855).
2) dADP <=> dATP. ATP + dADP <=> ADP + dATP (R01137, EC 2.7.4.6). Catalysed by nucleoside-diphosphate kinase: ndk (H0P51_19065).
3) New starting compound: GDP <=> dGDP. dGDP + Thioredoxin disulfide + H2O <=> GDP + Thioredoxin (R02019, EC 1.17.4.1). Catalysed by ribonucleoside-diphosphate reductase alpha chain: nrdE; ribonucleoside-diphosphate reductase beta chain: H0P51_02760, nrdF.
4) dGDP <=> dGTP. ATP + dGDP <=> ADP + dGTP (R01857, EC 2.7.4.6). Catalysed by nucleoside-diphosphate kinase: ndk.
5) New starting compound: CDP <=> dCDP. dCDP + Thioredoxin disulfide + H2O <=> Thioredoxin + CDP (R02024, EC 1.17.4.1). Catalysed by ribonucleoside-diphosphate reductase alpha chain: nrdE; ribonucleoside-diphosphate reductase beta chain: H0P51_02760, nrdF.
6) dCDP <=> dCTP. ATP + dCDP <=> ADP + dCTP (R02326, EC 2.7.4.6). Catalysed by nucleoside-diphosphate kinase: ndk.
7) New starting compound: UDP <=> dUDP. dUDP + Thioredoxin disulfide + H2O <=> Thioredoxin + UDP (R02018, EC 1.17.4.1). Catalysed by ribonucleoside-diphosphate reductase alpha chain: nrdE; ribonucleoside-diphosphate reductase beta chain: H0P51_02760, nrdF.
8) dUDP <=> dUTP. ATP + dUDP <=> ADP + dUTP (R02331, EC 2.7.4.6). Catalysed by nucleoside-diphosphate kinase: ndk.

[Reaction sequence 17 (genes listed for only part of it)]
1) trans-Cinnamate <=> cis-3-(3-Carboxyethenyl)-3,5-cyclohexadiene-1,2-diol. trans-Cinnamate + Oxygen + NADH + H+ <=> cis-3-(3-Carboxyethenyl)-3,5-cyclohexadiene-1,2-diol + NAD+ (R06783, EC 1.14.12.19). Catalysed by 3-phenylpropionate/trans-cinnamate dioxygenase ferredoxin reductase component: H0P51_02445, H0P51_14185, H0P51_21050; 3-phenylpropionate/trans-cinnamate dioxygenase ferredoxin component: H0P51_21100.
2) cis-3-(3-Carboxyethenyl)-3,5-cyclohexadiene-1,2-diol <=> trans-2,3-Dihydroxycinnamate. cis-3-(3-Carboxyethenyl)-3,5-cyclohexadiene-1,2-diol + NAD+ <=> trans-2,3-Dihydroxycinnamate + NADH + H+ (R06785, EC 1.3.1.87). Catalysed by 2,3-dihydroxy-2,3-dihydrophenylpropionate dehydrogenase: H0P51_21145.
3) From the substrate of step 1: trans-Cinnamate <=> trans-3-Hydroxycinnamate. Reaction R06781. No gene is listed for this step.
4) trans-3-Hydroxycinnamate <=> trans-2,3-Dihydroxycinnamate. trans-3-Hydroxycinnamate + Oxygen + NADH + H+ <=> trans-2,3-Dihydroxycinnamate + H2O + NAD+ (R06787, EC 1.14.13.127). Catalysed by 3-(3-hydroxy-phenyl)propionate hydroxylase: H0P51_00385, H0P51_01135, H0P51_16110, H0P51_24515.
5) trans-2,3-Dihydroxycinnamate <=> 2-Hydroxy-6-ketononatrienedioate. trans-2,3-Dihydroxycinnamate + Oxygen <=> 2-Hydroxy-6-ketononatrienedioate (R06788, EC 1.13.11.16). Catalysed by 2,3-dihydroxyphenylpropionate 1,2-dioxygenase: H0P51_24510.
6) 2-Hydroxy-6-ketononatrienedioate <=> 2-Hydroxy-2,4-pentadienoate. 2-Hydroxy-6-ketononatrienedioate + H2O <=> 2-Hydroxy-2,4-pentadienoate + Fumarate (R06789, EC 3.7.1.14). Catalysed by 2-hydroxy-6-oxonona-2,4-dienedioate hydrolase: H0P51_24245, H0P51_24520.
7) 2-Hydroxy-2,4-pentadienoate <=> 4-Hydroxy-2-oxopentanoate. 2-Hydroxy-2,4-pentadienoate + H2O <=> 4-Hydroxy-2-oxopentanoate (R02601, EC 4.2.1.80). Catalysed by 2-keto-4-pentenoate hydratase: H0P51_00390, H0P51_02515, H0P51_25610.
8) 4-Hydroxy-2-oxopentanoate <=> Acetaldehyde. Acetaldehyde + Pyruvate <=> 4-Hydroxy-2-oxopentanoate (R00750, EC 4.1.3.39). Catalysed by 4-hydroxy 2-oxovalerate aldolase: dmpG (H0P51_01125), dmpG (H0P51_02525), dmpG (H0P51_25600).
9) Acetaldehyde <=> Acetyl-CoA. Acetaldehyde + CoA + NAD+ <=> Acetyl-CoA + NADH + H+ (R00228, EC 1.2.1.10). Catalysed by acetaldehyde dehydrogenase: H0P51_01130, H0P51_02520, H0P51_25605.

[Reaction sequence 18]
1) L-Glutamyl-tRNA(Glu) <=> (S)-4-Amino-5-oxopentanoate. Reaction R04109 (H0P51_04255), as in step 1 of reaction sequence 15.
2) (S)-4-Amino-5-oxopentanoate <=> 5-Aminolevulinate. Reaction R02272 (hemL), as in step 2 of reaction sequence 15.
3) 5-Aminolevulinate <=> Porphobilinogen. Reaction R00036 (hemB), as in step 3 of reaction sequence 15.
4) Porphobilinogen <=> Hydroxymethylbilane. Reaction R00084 (hemC), as in step 4 of reaction sequence 15.
5) Hydroxymethylbilane <=> Uroporphyrinogen III. Reaction R03165 (H0P51_02940, H0P51_04265), as in step 5 of reaction sequence 15.
6) Uroporphyrinogen III <=> Precorrin 2. 2 S-Adenosyl-L-methionine + Uroporphyrinogen III <=> 2 S-Adenosyl-L-homocysteine + Precorrin 2 (R03194, EC 2.1.1.107). Catalysed by uroporphyrin-III C-methyltransferase / precorrin-2 dehydrogenase / sirohydrochlorin ferrochelatase: cobA (H0P51_10520); uroporphyrinogen III methyltransferase / synthase: H0P51_04265.
7) Precorrin 2 <=> Sirohydrochlorin. Precorrin 2 + NAD+ <=> Sirohydrochlorin + NADH + H+ (R03947, EC 1.3.1.76). Catalysed by uroporphyrin-III C-methyltransferase / precorrin-2 dehydrogenase / sirohydrochlorin ferrochelatase: cobA.
8) Sirohydrochlorin <=> Siroheme. Siroheme + 2 H+ <=> Fe2+ + Sirohydrochlorin (R02864, EC 4.99.1.4). Catalysed by uroporphyrin-III C-methyltransferase / precorrin-2 dehydrogenase / sirohydrochlorin ferrochelatase: cobA.

[Reaction sequence 19 (genes listed for only part of it)]
1) Oxaloacetate + Propanoyl-CoA <=> 2-Methylcitrate. 2-Methylcitrate + CoA <=> Propanoyl-CoA + Oxaloacetate + H2O (R00931, EC 2.3.3.5). Catalysed by 2-methylcitrate synthase: H0P51_22085.
2) 2-Methylcitrate <=> 2-Methyl-trans-aconitate. Reaction R11263. No gene is listed for this step.
3) 2-Methyl-trans-aconitate <=> (Z)-But-2-ene-1,2,3-tricarboxylate. Reaction R11264. No gene is listed for this step.
  Alternative to steps 2-3: 2-Methylcitrate <=> (Z)-But-2-ene-1,2,3-tricarboxylate. 2-Methylcitrate <=> (Z)-But-2-ene-1,2,3-tricarboxylate + H2O (R04424, EC 4.2.1.79). Catalysed by 2-methylcitrate dehydratase: H0P51_22095.
4) (Z)-But-2-ene-1,2,3-tricarboxylate <=> (2S,3R)-3-Hydroxybutane-1,2,3-tricarboxylate. (2S,3R)-3-Hydroxybutane-1,2,3-tricarboxylate <=> (Z)-But-2-ene-1,2,3-tricarboxylate + H2O (R04425, EC 4.2.1.99). Catalysed by aconitate hydratase A / 2-methylisocitrate dehydratase: acnA.
5) (2S,3R)-3-Hydroxybutane-1,2,3-tricarboxylate <=> Succinate. (2S,3R)-3-Hydroxybutane-1,2,3-tricarboxylate <=> Pyruvate + Succinate (R00409, EC 4.1.3.30). Catalysed by isocitrate/methylisocitrate lyase: aceA (H0P51_04045), H0P51_15215; methylisocitrate lyase: prpB (H0P51_22090).
6) Succinate <=> Fumarate. Reaction R02164 (H0P51_02900, H0P51_05990, H0P51_02895, H0P51_05985, sdhC, H0P51_05995), as in step 8 of reaction sequence 4.
7) Fumarate <=> (S)-Malate. Reaction R01082 (H0P51_22270), as in step 9 of reaction sequence 4.
8) (S)-Malate <=> Oxaloacetate. Reaction R00342 (H0P51_21245), as in step 10 of reaction sequence 4. Alternatively: Reaction R00361 (mqo), as in step 10 of reaction sequence 4.

[Reaction sequence 20]
1) UDP <=> dUDP. Reaction R02018 (nrdE, H0P51_02760, nrdF), as in step 7 of reaction sequence 16.
2) dUDP <=> dUTP. Reaction R02331 (ndk), as in step 8 of reaction sequence 16.
3) dUTP <=> dUMP. dUTP + H2O <=> dUMP + Diphosphate (R02100, EC 3.6.1.23). Catalysed by dUTP diphosphatase: dut (H0P51_11115).
4) dUMP <=> dTMP. dUMP + 5,10-Methylenetetrahydrofolate <=> Dihydrofolate + dTMP (R02101, EC 2.1.1.45). Catalysed by thymidylate synthase: H0P51_10810. Alternatively: 5,10-Methylenetetrahydrofolate + dUMP + NADPH + H+ <=> Tetrahydrofolate + dTMP + NADP+ (R06613, EC 2.1.1.148). Catalysed by thymidylate synthase (FAD): H0P51_10850.
5) dTMP <=> dTDP. ATP + dTMP <=> ADP + dTDP (R02094, EC 2.7.4.9). Catalysed by dTMP kinase: H0P51_06430.
6) dTDP <=> dTTP. ATP + dTDP <=> ADP + dTTP (R02093, EC 2.7.4.6). Catalysed by nucleoside-diphosphate kinase: ndk.

[Reaction sequence 21]
1) D-Fructose 6-phosphate <=> D-Glucosamine 6-phosphate. L-Glutamine + D-Fructose 6-phosphate <=> L-Glutamate + D-Glucosamine 6-phosphate (R00768, EC 2.6.1.16). Catalysed by glutamine---fructose-6-phosphate transaminase (isomerizing): glmS (H0P51_05530).
2) D-Glucosamine 6-phosphate <=> alpha-D-Glucosamine 1-phosphate. alpha-D-Glucosamine 1-phosphate <=> D-Glucosamine 6-phosphate (R02060, EC 5.4.2.10). Catalysed by phosphoglucosamine mutase: H0P51_05505.
3) alpha-D-Glucosamine 1-phosphate <=> N-Acetyl-alpha-D-glucosamine 1-phosphate. Acetyl-CoA + alpha-D-Glucosamine 1-phosphate <=> CoA + N-Acetyl-alpha-D-glucosamine 1-phosphate (R05332, EC 2.3.1.157). Catalysed by bifunctional UDP-N-acetylglucosamine pyrophosphorylase / glucosamine-1-phosphate N-acetyltransferase: glmU (H0P51_22840).
4) N-Acetyl-alpha-D-glucosamine 1-phosphate <=> UDP-N-acetyl-alpha-D-glucosamine. UTP + N-Acetyl-alpha-D-glucosamine 1-phosphate <=> Diphosphate + UDP-N-acetyl-alpha-D-glucosamine (R00416, EC 2.7.7.23). Catalysed by bifunctional UDP-N-acetylglucosamine pyrophosphorylase / glucosamine-1-phosphate N-acetyltransferase: glmU.
5) UDP-N-acetyl-alpha-D-glucosamine <=> UDP-N-acetyl-3-(1-carboxyvinyl)-D-glucosamine. Phosphoenolpyruvate + UDP-N-acetyl-alpha-D-glucosamine <=> UDP-N-acetyl-3-(1-carboxyvinyl)-D-glucosamine + Orthophosphate (R00660, EC 2.5.1.7). Catalysed by UDP-N-acetylglucosamine 1-carboxyvinyltransferase: murA (H0P51_20385).
6) UDP-N-acetyl-3-(1-carboxyvinyl)-D-glucosamine <=> UDP-N-acetylmuramate. UDP-N-acetylmuramate + NAD+ <=> UDP-N-acetyl-3-(1-carboxyvinyl)-D-glucosamine + NADH + H+ (R03191, EC 1.3.1.98). Catalysed by UDP-N-acetylmuramate dehydrogenase: H0P51_04115. Alternatively: UDP-N-acetylmuramate + NADP+ <=> UDP-N-acetyl-3-(1-carboxyvinyl)-D-glucosamine + NADPH + H+ (R03192, EC 1.3.1.98). Catalysed by UDP-N-acetylmuramate dehydrogenase: H0P51_04115.

[Reaction sequence 22]
1) Acetyl-CoA + Oxaloacetate <=> Citrate. Reaction R00351 (H0P51_23770, H0P51_23795, H0P51_22085), as in step 1 of reaction sequence 4.
2) Citrate <=> cis-Aconitate. Reaction R01325 (acnA), as in step 2 of reaction sequence 4.
3) cis-Aconitate <=> Isocitrate. Reaction R01900 (acnA), as in step 2 of reaction sequence 4.
4) Isocitrate <=> Glyoxylate. Isocitrate <=> Succinate + Glyoxylate (R00479, EC 4.1.3.1). Catalysed by isocitrate/methylisocitrate lyase: aceA, H0P51_15215.
5) Acetyl-CoA + Glyoxylate <=> (S)-Malate. (S)-Malate + CoA <=> Acetyl-CoA + H2O + Glyoxylate (R00472, EC 2.3.3.9). Catalysed by malate synthase: H0P51_14735.
6) (S)-Malate <=> Oxaloacetate. Reaction R00342 (H0P51_21245), as in step 10 of reaction sequence 4.

[Reaction sequence 23 (genes listed for only part of it)]
1) Geranylgeranyl diphosphate <=> Prephytoene diphosphate. 2 Geranylgeranyl diphosphate <=> Diphosphate + Prephytoene diphosphate (R02065, EC 2.5.1.32). Catalysed by 15-cis-phytoene synthase: H0P51_09185.
2) Prephytoene diphosphate <=> 15-cis-Phytoene. Prephytoene diphosphate <=> Diphosphate + 15-cis-Phytoene (R04218, EC 2.5.1.32). Catalysed by 15-cis-phytoene synthase: H0P51_09185.
3) 15-cis-Phytoene <=> 15,9'-dicis-Phytofluene. Reaction R09653. No gene is listed for this step.
4) 15,9'-dicis-Phytofluene <=> 9,15,9'-tricis-zeta-Carotene. Reaction R09654. No gene is listed for this step.
5) 9,15,9'-tricis-zeta-Carotene <=> 9,9'-dicis-zeta-Carotene. Reaction R09655. No gene is listed for this step.
6) 9,9'-dicis-zeta-Carotene <=> 7,9,9'-tricis-Neurosporene. Reaction R09656. No gene is listed for this step.
7) 7,9,9'-tricis-Neurosporene <=> 7,9,7',9'-tetracis-Lycopene. Reaction R09658. No gene is listed for this step.
8) 7,9,7',9'-tetracis-Lycopene <=> Lycopene. Reaction R07512. No gene is listed for this step.
9) From the product of step 2: 15-cis-Phytoene <=> all-trans-Phytofluene. 15-cis-Phytoene + Acceptor <=> all-trans-Phytofluene + Reduced acceptor (R09692, EC 1.3.99.28, 1.3.99.29, 1.3.99.31). Catalysed by phytoene desaturase: crtI (H0P51_09190).
10) all-trans-Phytofluene <=> all-trans-zeta-Carotene. all-trans-Phytofluene + Acceptor <=> all-trans-zeta-Carotene + Reduced acceptor (R04787, EC 1.3.99.28, 1.3.99.29, 1.3.99.31). Catalysed by phytoene desaturase: crtI.
11) all-trans-zeta-Carotene <=> all-trans-Neurosporene. all-trans-zeta-Carotene + Reduced acceptor + Oxygen <=> all-trans-Neurosporene + 2 H2O + Acceptor (R04798, EC 1.3.99.26, 1.3.99.28, 1.3.99.31). Catalysed by phytoene desaturase: crtI.
12) all-trans-Neurosporene <=> Lycopene. all-trans-Neurosporene + Reduced acceptor + Oxygen <=> Lycopene + Acceptor + 2 H2O (R04800, EC 1.3.99.26, 1.3.99.31). Catalysed by phytoene desaturase: crtI.

[Reaction sequence 24]
1) Ammonia <=> L-Glutamine. ATP + L-Glutamate + Ammonia <=> ADP + Orthophosphate + L-Glutamine (R00253, EC 6.3.1.2). Catalysed by glutamine synthetase: H0P51_10385, H0P51_14960, glnA (H0P51_17145), H0P51_17165.
2) L-Glutamine <=> Carbamoyl phosphate. 2 ATP + L-Glutamine + HCO3- + H2O <=> 2 ADP + Orthophosphate + L-Glutamate + Carbamoyl phosphate (R00575, EC 6.3.5.5). Catalysed by carbamoyl-phosphate synthase large subunit: carB (H0P51_11950); carbamoyl-phosphate synthase small subunit: carA (H0P51_11945).
3) Carbamoyl phosphate <=> L-Citrulline. Carbamoyl phosphate + L-Ornithine <=> Orthophosphate + L-Citrulline (R01398, EC 2.1.3.3). Catalysed by ornithine carbamoyltransferase: argF (H0P51_13330).
4) L-Citrulline <=> N-(L-Arginino)succinate. ATP + L-Citrulline + L-Aspartate <=> AMP + Diphosphate + N-(L-Arginino)succinate (R01954, EC 6.3.4.5). Catalysed by argininosuccinate synthase: H0P51_13340.
5) N-(L-Arginino)succinate <=> L-Arginine. N-(L-Arginino)succinate <=> Fumarate + L-Arginine (R01086, EC 4.3.2.1). Catalysed by argininosuccinate lyase: argH (H0P51_13345).
6) L-Arginine <=> CO2 + Ammonia. L-Arginine + 2 H2O <=> L-Ornithine + CO2 + 2 Ammonia (R13308, EC 3.5.3.27). Catalysed by arginine dihydrolase: H0P51_18220.

[Reaction sequence 25]
1) Very-long-chain acyl-CoA <=> Very-long-chain alpha-carboxyacyl-CoA. ATP + Very-long-chain acyl-CoA + HCO3- <=> ADP + Orthophosphate + Very-long-chain alpha-carboxyacyl-CoA (R13256, EC 6.4.1.-). Catalysed by acetyl-CoA/propionyl-CoA/long-chain acyl-CoA carboxylase, biotin carboxylase, biotin carboxyl carrier protein: H0P51_06180; long-chain acyl-CoA carboxylase carboxyl transferase subunit: H0P51_27435; propionyl-CoA/long-chain acyl-CoA carboxylase carboxyl transferase subunit: H0P51_06210; acyl-CoA carboxylase epsilon subunit: H0P51_06205.
2) New starting compound: Meromycolic acid <=> Meromycoloyl-[acp Pks13]. ATP + Meromycolic acid + Acyl-carrier protein <=> AMP + Diphosphate + Meromycoloyl-[acp Pks13] (R13274, EC 6.2.1.-). Catalysed by fatty acyl-AMP ligase FadD32: H0P51_27445.
3) Meromycoloyl-[acp Pks13] + Very-long-chain alpha-carboxyacyl-CoA + alpha,alpha-Trehalose <=> Trehalose mycolic-beta-ketoester. Meromycoloyl-[acp] + Very-long-chain alpha-carboxyacyl-CoA + alpha,alpha-Trehalose <=> Trehalose mycolic-beta-ketoester + CoA + CO2 + Acyl-carrier protein (R13275). Catalysed by polyketide synthase 13: H0P51_27440.
4) Trehalose mycolic-beta-ketoester <=> Trehalose monomycolate. Trehalose monomycolate + NADP+ <=> Trehalose mycolic-beta-ketoester + NADPH + H+ (R13276). Catalysed by mycolic acid reductase: H0P51_19395.
5) Trehalose monomycolate <=> Trehalose dimycolate. 2 Trehalose monomycolate <=> alpha,alpha-Trehalose + Trehalose dimycolate (R13277, EC 2.3.1.122). Catalysed by diacylglycerol O-acyltransferase / trehalose O-mycolyltransferase / mycolyltransferase Ag85: H0P51_01695, H0P51_15065, H0P51_18440, H0P51_23400, H0P51_27460.
6) From the product of step 4: Trehalose monomycolate <=> mAGP. Trehalose monomycolate + AGP <=> alpha,alpha-Trehalose + mAGP (R13278, EC 2.3.1.-). Catalysed by diacylglycerol O-acyltransferase / trehalose O-mycolyltransferase / mycolyltransferase Ag85: H0P51_01695, H0P51_15065, H0P51_18440, H0P51_23400, H0P51_27460.
7) From the product of step 4: Trehalose monomycolate + D-Glucose <=> Glucose monomycolate. Trehalose monomycolate + D-Glucose <=> alpha,alpha-Trehalose + Glucose monomycolate (R13280, EC 2.3.1.-). Catalysed by diacylglycerol O-acyltransferase / trehalose O-mycolyltransferase / mycolyltransferase Ag85: H0P51_01695, H0P51_15065, H0P51_18440, H0P51_23400, H0P51_27460.

[Reaction sequence 26]
1) L-Glutamate <=> N-Acetyl-L-glutamate. Acetyl-CoA + L-Glutamate <=> CoA + N-Acetyl-L-glutamate (R00259, EC 2.3.1.1). Catalysed by amino-acid N-acetyltransferase: H0P51_10885; glutamate N-acetyltransferase / amino-acid N-acetyltransferase: argJ (H0P51_13315); N-acetylglutamate synthase: H0P51_03805.
2) N-Acetyl-L-glutamate <=> N-Acetyl-L-glutamate 5-phosphate. ATP + N-Acetyl-L-glutamate <=> ADP + N-Acetyl-L-glutamate 5-phosphate (R02649, EC 2.7.2.8). Catalysed by acetylglutamate kinase: argB (H0P51_13320).
3) N-Acetyl-L-glutamate 5-phosphate <=> N-Acetyl-L-glutamate 5-semialdehyde. N-Acetyl-L-glutamate 5-semialdehyde + Orthophosphate + NADP+ <=> N-Acetyl-L-glutamate 5-phosphate + NADPH + H+ (R03443, EC 1.2.1.38). Catalysed by N-acetyl-gamma-glutamyl-phosphate reductase: H0P51_13310.
4) N-Acetyl-L-glutamate 5-semialdehyde <=> N-Acetylornithine. N-Acetylornithine + 2-Oxoglutarate <=> N-Acetyl-L-glutamate 5-semialdehyde + L-Glutamate (R02283, EC 2.6.1.11). Catalysed by acetylornithine/N-succinyldiaminopimelate aminotransferase: H0P51_13325.
5) N-Acetylornithine <=> L-Ornithine. N-Acetylornithine + L-Glutamate <=> L-Ornithine + N-Acetyl-L-glutamate (R02282, EC 2.3.1.35). Catalysed by glutamate N-acetyltransferase / amino-acid N-acetyltransferase: argJ.

[Reaction sequence 27]
1) IMP <=> Xanthosine 5'-phosphate. IMP + NAD+ + H2O <=> Xanthosine 5'-phosphate + NADH + H+ (R01130, EC 1.1.1.205). Catalysed by IMP dehydrogenase: guaB (H0P51_05660), H0P51_05665.
2) Xanthosine 5'-phosphate <=> GMP. ATP + Xanthosine 5'-phosphate + Ammonia <=> AMP + Diphosphate + GMP (R01230, EC 6.3.5.2). Catalysed by GMP synthase (glutamine-hydrolysing): guaA (H0P51_05695). Alternatively: ATP + Xanthosine 5'-phosphate + L-Glutamine + H2O <=> AMP + Diphosphate + GMP + L-Glutamate (R01231, EC 6.3.5.2). Catalysed by GMP synthase (glutamine-hydrolysing): guaA.
3) GMP <=> GDP. ATP + GMP <=> ADP + GDP (R00332, EC 2.7.4.8). Catalysed by guanylate kinase: gmk (H0P51_11970).
4) GDP <=> GTP. ATP + GDP <=> ADP + GTP (R00330, EC 2.7.4.6). Catalysed by nucleoside-diphosphate kinase: ndk.

[Reaction sequence 28]
1) UMP <=> UDP. ATP + UMP <=> ADP + UDP (R00158, EC 2.7.4.22). Catalysed by uridylate kinase: H0P51_10150.
2) UDP <=> UTP. ATP + UDP <=> ADP + UTP (R00156, EC 2.7.4.6). Catalysed by nucleoside-diphosphate kinase: ndk.
3) UTP <=> CTP. ATP + UTP + Ammonia <=> ADP + Orthophosphate + CTP (R00571, EC 6.3.4.2). Catalysed by CTP synthase: H0P51_13470. Alternatively: ATP + UTP + L-Glutamine + H2O <=> ADP + Orthophosphate + CTP + L-Glutamate (R00573, EC 6.3.4.2). Catalysed by CTP synthase: H0P51_13470.
4) CTP <=> CDP. ATP + CDP <=> ADP + CTP (R00570, EC 2.7.4.6). Catalysed by nucleoside-diphosphate kinase: ndk.

[Reaction sequence 29]
1) L-Aspartate <=> Iminoaspartate. L-Aspartate + Oxygen <=> Iminoaspartate + Hydrogen peroxide (R00481, EC 1.4.3.16). Catalysed by L-aspartate oxidase: H0P51_12950.
2) Iminoaspartate <=> Quinolinate. Quinolinate + 2 H2O + Orthophosphate <=> Iminoaspartate + Glycerone phosphate (R04292, EC 2.5.1.72). Catalysed by quinolinate synthase: nadA (H0P51_12945).
3) Quinolinate <=> Nicotinate D-ribonucleotide. Nicotinate D-ribonucleotide + Diphosphate + CO2 <=> Quinolinate + 5-Phospho-alpha-D-ribose 1-diphosphate (R03348, EC 2.4.2.19). Catalysed by nicotinate-nucleotide pyrophosphorylase (carboxylating): H0P51_12955.
4) Nicotinate D-ribonucleotide <=> Deamino-NAD+. ATP + Nicotinate D-ribonucleotide <=> Diphosphate + Deamino-NAD+ (R03005, EC 2.7.7.18). Catalysed by nicotinate-nucleotide adenylyltransferase: H0P51_18960.
5) Deamino-NAD+ <=> NAD+. ATP + Deamino-NAD+ + L-Glutamine + H2O <=> AMP + Diphosphate + NAD+ + L-Glutamate (R00257, EC 6.3.5.1). Catalysed by NAD+ synthase (glutamine-hydrolysing): H0P51_19015.

[Reaction sequence 30]
1) L-Valine <=> 3-Methyl-2-oxobutanoic acid. Reaction R01214 (H0P51_17070), as in step 5 of reaction sequence 7.
2) 3-Methyl-2-oxobutanoic acid <=> 2-Dehydropantoate. 5,10-Methylenetetrahydrofolate + 3-Methyl-2-oxobutanoic acid + H2O <=> Tetrahydrofolate + 2-Dehydropantoate (R01226, EC 2.1.2.11). Catalysed by 3-methyl-2-oxobutanoate hydroxymethyltransferase: panB (H0P51_17180).
3) 2-Dehydropantoate <=> (R)-Pantoate. (R)-Pantoate + NADP+ <=> 2-Dehydropantoate + NADPH + H+ (R02472, EC 1.1.1.169). Catalysed by 2-dehydropantoate 2-reductase: H0P51_04325, H0P51_11690.
4) New starting compound: L-Aspartate <=> beta-Alanine. L-Aspartate <=> beta-Alanine + CO2 (R00489, EC 4.1.1.11, 4.1.1.15). Catalysed by aspartate 1-decarboxylase: H0P51_26040; glutamate decarboxylase: H0P51_05550.
5) (R)-Pantoate + beta-Alanine <=> Pantothenate. ATP + (R)-Pantoate + beta-Alanine <=> AMP + Diphosphate + Pantothenate (R02473, EC 6.3.2.1). Catalysed by pantoate--beta-alanine ligase: H0P51_26045.

[Reaction sequence 31]
1) Pantothenate <=> D-4'-Phosphopantothenate. ATP + Pantothenate <=> ADP + D-4'-Phosphopantothenate (R03018, EC 2.7.1.33). Catalysed by type I pantothenate kinase: H0P51_22305; type III pantothenate kinase: H0P51_26035.
2) D-4'-Phosphopantothenate <=> (R)-4'-Phosphopantothenoyl-L-cysteine. CTP + D-4'-Phosphopantothenate + L-Cysteine <=> CMP + Diphosphate + (R)-4'-Phosphopantothenoyl-L-cysteine (R04231, EC 6.3.2.5). Catalysed by phosphopantothenoylcysteine decarboxylase / phosphopantothenate---cysteine ligase: coaBC (H0P51_11980).
3) (R)-4'-Phosphopantothenoyl-L-cysteine <=> Pantetheine 4'-phosphate. (R)-4'-Phosphopantothenoyl-L-cysteine <=> Pantetheine 4'-phosphate + CO2 (R03269, EC 4.1.1.36). Catalysed by phosphopantothenoylcysteine decarboxylase / phosphopantothenate---cysteine ligase: coaBC.
4) Pantetheine 4'-phosphate <=> Dephospho-CoA. ATP + Pantetheine 4'-phosphate <=> Diphosphate + Dephospho-CoA (R03035, EC 2.7.7.3). Catalysed by pantetheine-phosphate adenylyltransferase: coaD (H0P51_09870).
5) Dephospho-CoA <=> CoA. ATP + Dephospho-CoA <=> ADP + CoA (R00130, EC 2.7.1.24). Catalysed by dephospho-CoA kinase: H0P51_13150.

[Reaction sequence 32]
1) Pimeloyl-[acyl-carrier protein] <=> 8-Amino-7-oxononanoate. Pimeloyl-[acyl-carrier protein] + L-Alanine <=> 8-Amino-7-oxononanoate + Acyl-carrier protein + CO2 (R10124, EC 2.3.1.47). Catalysed by 8-amino-7-oxononanoate synthase: H0P51_12865.
2) New starting compound: Pimeloyl-CoA <=> 8-Amino-7-oxononanoate. Pimeloyl-CoA + L-Alanine <=> 8-Amino-7-oxononanoate + CoA + CO2 (R03210, EC 2.3.1.47). Catalysed by 8-amino-7-oxononanoate synthase: H0P51_12865.
3) 8-Amino-7-oxononanoate <=> 7,8-Diaminononanoate. S-Adenosyl-L-methionine + 8-Amino-7-oxononanoate <=> S-Adenosyl-4-methylthio-2-oxobutanoate + 7,8-Diaminononanoate (R03231, EC 2.6.1.62). Catalysed by adenosylmethionine---8-amino-7-oxononanoate aminotransferase: H0P51_12860.
4) 7,8-Diaminononanoate <=> Dethiobiotin. ATP + 7,8-Diaminononanoate + CO2 <=> ADP + Orthophosphate + Dethiobiotin (R03182, EC 6.3.3.3). Catalysed by dethiobiotin synthetase: bioD (H0P51_12870).
5) Dethiobiotin <=> Biotin. Dethiobiotin + Sulfur donor + 2 S-Adenosyl-L-methionine + 2 e- + 2 H+ <=> Biotin + 2 L-Methionine + 2 5'-Deoxyadenosine (R01078, EC 2.8.1.6). Catalysed by biotin synthase: bioB (H0P51_12920).

[Reaction sequence 33]
1) Sulfate <=> Adenylyl sulfate. ATP + Sulfate <=> Diphosphate + Adenylyl sulfate (R00529, EC 2.7.7.4). Catalysed by bifunctional enzyme CysN/CysC: cysC (H0P51_20775), cysC (H0P51_21555); sulfate adenylyltransferase subunit 2: cysD (H0P51_20780), cysD (H0P51_21550).
2) Adenylyl sulfate <=> 3'-Phosphoadenylyl sulfate. ATP + Adenylyl sulfate <=> ADP + 3'-Phosphoadenylyl sulfate (R00509, EC 2.7.1.25). Catalysed by bifunctional enzyme CysN/CysC: cysC.
3) 3'-Phosphoadenylyl sulfate <=> Sulfite. Thioredoxin + 3'-Phosphoadenylyl sulfate <=> Thioredoxin disulfide + Sulfite + Adenosine 3',5'-bisphosphate (R02021, EC 1.8.4.8). Catalysed by phosphoadenosine phosphosulfate reductase: H0P51_18750.
4) Sulfite <=> Hydrogen sulfide. Hydrogen sulfide + 3 NADP+ + 3 H2O <=> Sulfite + 3 NADPH + 3 H+ (R00858, EC 1.8.1.2). Catalysed by sulfite reductase (NADPH) flavoprotein alpha-component: H0P51_00870, H0P51_18265. Alternatively: Hydrogen sulfide + 6 Oxidized ferredoxin + 3 H2O <=> Sulfite + 6 Reduced ferredoxin + 6 H+ (R00859, EC 1.8.7.1). Catalysed by sulfite reductase (ferredoxin): H0P51_18745.

[Reaction sequence 34]
1) Acetyl-CoA <=> Malonyl-CoA. Reaction R00742 (H0P51_06650, H0P51_06180, H0P51_17370), as in step 1 of reaction sequence 3.
2) Malonyl-CoA <=> Malonyl-[acyl-carrier protein]. Reaction R01626 (H0P51_04915, H0P51_17350, H0P51_19580), as in step 2 of reaction sequence 3.
3) From the substrate of step 1: Acetyl-CoA <=> Acetyl-[acyl-carrier protein]. Acetyl-CoA + Acyl-carrier protein <=> CoA + Acetyl-[acyl-carrier protein] (R01624, EC 2.3.1.-). Catalysed by fatty acid synthase, bacteria type: H0P51_19580.
4) Acetyl-[acyl-carrier protein] + Malonyl-[acyl-carrier protein] <=> Acetoacetyl-[acp]. Reaction R04355 (H0P51_19580), as in step 1 of reaction sequence 1.
  Alternative to steps 3-4: Acetyl-CoA + Malonyl-[acyl-carrier protein] <=> Acetoacetyl-[acp]. Acetyl-CoA + Malonyl-[acyl-carrier protein] <=> Acetoacetyl-[acp] + CoA + CO2 (R10707, EC 2.3.1.180). Catalysed by 3-oxoacyl-[acyl-carrier-protein] synthase III: H0P51_17730, H0P51_17735, H0P51_27325.

[Reaction sequence 35]
1) L-Glutamate + L-Cysteine <=> gamma-L-Glutamyl-L-cysteine. ATP + L-Glutamate + L-Cysteine <=> ADP + Orthophosphate + gamma-L-Glutamyl-L-cysteine (R00894, EC 6.3.2.2). Catalysed by glutamate---cysteine ligase: egtA (H0P51_26690); glutamate---cysteine ligase / carboxylate-amine ligase: H0P51_03830, H0P51_11310.
2) New starting compound: L-Histidine <=> Hercynine. L-Histidine + 3 S-Adenosyl-L-methionine + H+ <=> Hercynine + 3 S-Adenosyl-L-homocysteine (R01169, EC 2.1.1.44). Catalysed by L-histidine Nalpha-methyltransferase: egtD (H0P51_26675).
3) gamma-L-Glutamyl-L-cysteine + Hercynine <=> gamma-L-Glutamyl-S-(hercyn-2-yl)-L-cysteine S-oxide. Hercynine + gamma-L-Glutamyl-L-cysteine + Oxygen <=> gamma-L-Glutamyl-S-(hercyn-2-yl)-L-cysteine S-oxide + H2O (R11013, EC 1.14.99.50). Catalysed by gamma-glutamyl hercynylcysteine S-oxide synthase: H0P51_26685.
4) gamma-L-Glutamyl-S-(hercyn-2-yl)-L-cysteine S-oxide <=> S-(Hercyn-2-yl)-L-cysteine S-oxide. gamma-L-Glutamyl-S-(hercyn-2-yl)-L-cysteine S-oxide + H2O <=> S-(Hercyn-2-yl)-L-cysteine S-oxide + L-Glutamate (R11021, EC 3.5.1.118). Catalysed by gamma-glutamyl hercynylcysteine S-oxide hydrolase: egtC (H0P51_26680).
5) S-(Hercyn-2-yl)-L-cysteine S-oxide <=> Ergothioneine. S-(Hercyn-2-yl)-L-cysteine S-oxide + Reduced acceptor <=> Ergothioneine + Pyruvate + Ammonia + Acceptor (R11023, EC 4.4.1.36). Catalysed by hercynylcysteine S-oxide lyase: egtE (H0P51_26670).

[Reaction sequence 36]
1) Decaprenol phosphate + UDP-N-acetyl-D-glucosamine <=> GlcNAc-pyrophosphoryldecaprenol. UDP-N-acetyl-D-glucosamine + Decaprenol phosphate <=> UMP + GlcNAc-pyrophosphoryldecaprenol (R12075, EC 2.7.8.35). Catalysed by UDP-GlcNAc:undecaprenyl-phosphate/decaprenyl-phosphate GlcNAc-1-phosphate transferase: H0P51_20450.
2) GlcNAc-pyrophosphoryldecaprenol + dTDP-L-rhamnose <=> Rhamnosyl-N-acetyl-glucosaminyl-decaprenyl diphosphate. dTDP-L-rhamnose + GlcNAc-pyrophosphoryldecaprenol <=> dTDP + Rhamnosyl-N-acetyl-glucosaminyl-decaprenyl diphosphate (R12077, EC 2.4.1.289). Catalysed by N-acetylglucosaminyl-diphospho-decaprenol L-rhamnosyltransferase: H0P51_06335.
3) Rhamnosyl-N-acetyl-glucosaminyl-decaprenyl diphosphate + UDP-alpha-D-galactofuranose <=> Glycolipid 3. UDP-alpha-D-galactofuranose + Rhamnosyl-N-acetyl-glucosaminyl-decaprenyl diphosphate <=> UDP + Glycolipid 3 (R12078, EC 2.4.1.287). Catalysed by rhamnopyranosyl-N-acetylglucosaminyl-diphospho-decaprenol beta-1,3/1,4-galactofuranosyltransferase: H0P51_27300.
4) Glycolipid 3 <=> Glycolipid 4. UDP-alpha-D-galactofuranose + Glycolipid 3 <=> UDP + Glycolipid 4 (R12079, EC 2.4.1.287). Catalysed by rhamnopyranosyl-N-acetylglucosaminyl-diphospho-decaprenol beta-1,3/1,4-galactofuranosyltransferase: H0P51_27300.
5) Glycolipid 4 <=> Glycolipid 5. UDP-alpha-D-galactofuranose + Glycolipid 4 <=> UDP + Glycolipid 5 (R12080, EC 2.4.1.288). Catalysed by galactofuranosylgalactofuranosylrhamnosyl-N-acetylglucosaminyl-diphospho-decaprenol beta-1,5/1,6-galactofuranosyltransferase: H0P51_27480.

[Reaction sequence 37]
1) L-Glutamate <=> 4-Aminobutanoate. L-Glutamate <=> 4-Aminobutanoate + CO2 (R00261, EC 4.1.1.15). Catalysed by glutamate decarboxylase: H0P51_05550.

The pathway described above: Metabolic pathways - Mycobacterium vicinigordonae
KEGG pathway mgor01100
